4-hydroxymandelate degradation in Megasphaera sp. MJR8396C
Subsystem of 2775506928_genes (wtscott31/megasphaera-mjr8396c-gem), a genome-scale metabolic model of Megasphaera sp. MJR8396C. It holds 4 reactions and 2 genes.

- H2O + NAD + p-Hydroxybenzaldehyde <=> 2 H+ + NADH + 4-Hydroxybenzoate in the cytosol. 4-hydroxybenzaldehyde:NAD+ oxidoreductase (EC 1.2.1.64), encoded by 2776383028 or 2776383276.
- H2O + NADP + p-Hydroxybenzaldehyde <=> 2 H+ + NADPH + 4-Hydroxybenzoate in the cytosol. 4-Hydroxybenzaldehyde:NADP+ oxidoreductase (EC 1.2.1.96), encoded by 2776383028 or 2776383276.
- H2O + NAD + 3-Hydroxybenzaldehyde <=> 2 H+ + NADH + 3-Hydroxybenzoate in the cytosol. 3-hydroxybenzaldehyde:NAD+ oxidoreductase (EC 1.2.1.64), encoded by 2776383028 or 2776383276.
- NAD + D-glucose-6-phosphate => H+ + NADH + 6-phospho-D-glucono-1-5-lactone in the cytosol. G6PDH1 (EC 1.2.1.67), encoded by 2776383028 or 2776383276.